# De Novo Triacylglycerol Biosynthesis TG(a-25:0/a-13:0/19:0) (SMP0039120, PW040024)

Organism: Homo sapiens
Category: Metabolic

## Description
A triglyceride (TG, triacylglycerol, TAG, or triacylglyceride) is an ester derived from glycerol and three fatty acids. Triglycerides are the main constituents of body fat in humans and other animals, as well as vegetable fat. They are also present in the blood to enable the bidirectional transference of adipose fat and blood glucose from the liver, and are a major component of human skin oils. (Wikipedia) De novo biosynthesis of triglycerides is also known as the phosphatidic acid pathway, and it is mainly associated with the liver and adipose tissue. All membrane-localized enzymes are coloured dark green in the image. First, dihydroxyacetone phosphate (or glycerone phosphate) from glycolysis is used by the cytosolic enzyme glycerol-3-phosphate dehydrogenase [NAD(+)] to synthesize sn-glycerol 3-phosphate. Second, the mitochondrial outer membrane enzyme glycerol-3-phosphate acyltransferase esterifies an acyl-group to the sn-1 position of sn-glycerol 3-phosphate to form 1-acyl-sn-glycerol 3-phosphate (lysophosphatidic acid or LPA). The next three steps are localized to the endoplasmic reticulum membrane. The enzyme 1-acyl-sn-glycerol-3-phosphate acyltransferase converts LPA into phosphatidic acid (1,2-diacyl-sn-glycerol 3-phosphate) by esterifying an acyl-group to the sn-2 position of the glycerol backbone. Next, magnesium-dependent phosphatidate phosphatase catalyzes the conversion of phosphatidic acid into diacylglycerol. Last, the enzyme diacylglycerol O-acyltransferase synthesizes triacylglycerol from diacylglycerol and a fatty acyl-CoA.

## Proteins
Glycerol-3-phosphate acyltransferase 1, mitochondrial (GPAM, Q9HCL2); Glycerol-3-phosphate dehydrogenase [NAD(+)], cytoplasmic (GPD1, P21695); 1-acyl-sn-glycerol-3-phosphate acyltransferase alpha (AGPAT1, Q99943); Diacylglycerol O-acyltransferase 1 (DGAT1, O75907); Phosphatidate phosphatase LPIN1 (LPIN1, Q14693)

## Metabolites
Anteisopentacosanoyl-CoA; Anteisotridecanoyl-CoA; Coenzyme A; DG(a-25:0/a-13:0/0:0); Dihydroxyacetone phosphate; Glycerol 3-phosphate; Hydrogen Ion; LPA(a-25:0/0:0); NAD; NADH; Nonadecanoyl-CoA; PA(a-25:0/a-13:0); Phosphate; TG(a-25:0/a-13:0/19:0); Water

## Reactions
1. NADH + Dihydroxyacetone phosphate + Hydrogen Ion => NAD + Glycerol 3-phosphate; catalysed by Glycerol-3-phosphate dehydrogenase [NAD(+)], cytoplasmic (GPD1)
2. Anteisopentacosanoyl-CoA + Glycerol 3-phosphate => Coenzyme A + LPA(a-25:0/0:0); catalysed by Glycerol-3-phosphate acyltransferase 1, mitochondrial (GPAM)
3. LPA(a-25:0/0:0) + Anteisotridecanoyl-CoA => Coenzyme A + PA(a-25:0/a-13:0); catalysed by 1-acyl-sn-glycerol-3-phosphate acyltransferase alpha (AGPAT1)
4. PA(a-25:0/a-13:0) + Water => DG(a-25:0/a-13:0/0:0) + Phosphate; catalysed by Phosphatidate phosphatase LPIN1 (LPIN1)
5. Nonadecanoyl-CoA + DG(a-25:0/a-13:0/0:0) => Coenzyme A + TG(a-25:0/a-13:0/19:0); catalysed by Diacylglycerol O-acyltransferase 1 (DGAT1)

## Linked pathways
Glycolysis via Dihydroxyacetone phosphate

## References
PMID 18238778, PMID 21873652, PMID 16214399, PMID 8944226, PMID 24549054, PMID 7772607, PMID 14702039, PMID 17974005